One subsystem of . (ModelSEED/MicrobiomeNotebooks), a genome-scale metabolic model of Anaerostipes caccae L1-92: 34 reactions and 12 genes.
The model file names no subsystems; reactions are grouped by the subsystem or pathway that their identifiers have in BiGG, VMH, KEGG or MetaCyc, so a group may be only a fragment of its pathway.

1. (3R)-3-Hydroxybutanoyl-[acyl-carrier-protein] hydro-lyase, EC 2.3.1.85, 2.3.1.86, 4.2.1.58
   (R)-3-Hydroxyoctanoyl-[acyl-carrier protein] <-> H2O + (2E)-Octenoyl-[acp]  (cytosol)
   Genes: KCEMEB_15940

2. Octanoyl-[acyl-carrier protein]:malonyl-CoA C-acyltransferase(decarboxylating, oxoacyl- and enoyl-reducing), EC 1.3.1.9, 2.3.1.86
   NADH + H+ + (2E)-Octenoyl-[acp] -> NAD + Octanoyl-ACP  (cytosol)
   Genes: KCEMEB_10260

3. Octanoyl-[acyl-carrier protein]:malonyl-[acyl-carrier-protein] C-acyltransferase (decarboxylating), EC 2.3.1.179, 2.3.1.180, 2.3.1.41
   Octanoyl-ACP + Malonyl-acyl-carrierprotein- -> CO2 + 3-oxodecanoyl-acp + ACP  (cytosol)
   Genes: KCEMEB_07125 or KCEMEB_15950

4. (3R)-3-Hydroxydecanoyl-[acyl-carrier-protein]:NADP+ oxidoreductase, EC 1.1.1.100, 2.3.1.85, 2.3.1.86
   NADP + (R)-3-Hydroxydecanoyl-[acyl-carrier protein] <-> NADPH + H+ + 3-oxodecanoyl-acp  (cytosol)
   Genes: KCEMEB_04830 or KCEMEB_15955 or KCEMEB_15955 or KCEMEB_15540

5. [Acyl-carrier-protein] acetyltransferase
   CoA + H+ + hexadecanoyl-acp <-> Palmitoyl-CoA + ACP  (cytosol)
   Genes: KCEMEB_15960

6. Malonyl-CoA:[acyl-carrier-protein] S-malonyltransferase, EC 2.3.1.39, 2.3.1.85, 2.3.1.86
   H+ + Malonyl-CoA + ACP <-> CoA + Malonyl-acyl-carrierprotein-  (cytosol)
   Genes: KCEMEB_15960 and KCEMEB_15965

7. butyryl-[acyl-carrier protein]:malonyl-[acyl-carrier-protein] C-acyltransferase (decarboxylating), EC 2.3.1.179, 2.3.1.180, 2.3.1.41
   Butyryl-ACP + Malonyl-acyl-carrierprotein- -> CO2 + 3-Oxohexanoyl-[acp] + ACP  (cytosol)
   Genes: KCEMEB_07125 or KCEMEB_15950

8. (3R)-3-Hydroxyhexanoyl-[acyl-carrier-protein]:NADP+ oxidoreductase, EC 1.1.1.100, 2.3.1.85, 2.3.1.86
   NADP + D-3-Hydroxyhexanoyl-[acp] <-> NADPH + 3-Oxohexanoyl-[acp]  (cytosol)
   Genes: KCEMEB_04830 or KCEMEB_15955 or KCEMEB_15955 or KCEMEB_15540

9. acetyl-CoA:[acyl-carrier-protein] S-acetyltransferase, EC 2.3.1.179, 2.3.1.180, 2.3.1.38
   Acetyl-CoA + ACP <-> CoA + Acetyl-ACP  (cytosol)
   Genes: KCEMEB_15965

10. Acyl-[acyl-carrier-protein]:malonyl-[acyl-carrier-protein] C-acyltransferase (decarboxylating), EC 2.3.1.179, 2.3.1.180, 2.3.1.41
   Malonyl-acyl-carrierprotein- + Acetyl-ACP -> CO2 + Acetoacetyl-ACP + ACP  (cytosol)
   Genes: KCEMEB_07125 or KCEMEB_15950

11. (3R)-3-Hydroxybutanoyl-[acyl-carrier protein]:NADP+ oxidoreductase, EC 1.1.1.100, 2.3.1.85, 2.3.1.86
   NADP + (R)-3-Hydroxybutanoyl-[acyl-carrier protein] <-> NADPH + Acetoacetyl-ACP  (cytosol)
   Genes: KCEMEB_04830 or KCEMEB_15955 or KCEMEB_15955 or KCEMEB_15540

12. hexanoyl-[acyl-carrier protein]:malonyl-[acyl-carrier-protein] C-acyltransferase (decarboxylating), EC 2.3.1.179, 2.3.1.180, 2.3.1.41
   H+ + Hexanoyl-ACP + Malonyl-acyl-carrierprotein- -> CO2 + 3-oxooctanoyl-acp + ACP  (cytosol)
   Genes: KCEMEB_07125 or KCEMEB_15950

13. (3R)-3-Hydroxyoctanoyl-[acyl-carrier-protein]:NADP+ oxidoreductase, EC 1.1.1.100, 2.3.1.85, 2.3.1.86
   NADP + (R)-3-Hydroxyoctanoyl-[acyl-carrier protein] <-> NADPH + H+ + 3-oxooctanoyl-acp  (cytosol)
   Genes: KCEMEB_04830 or KCEMEB_15955 or KCEMEB_15955 or KCEMEB_15540

14. FabH, EC 2.3.1.180
   Acetyl-CoA + Malonyl-acyl-carrierprotein- -> CoA + CO2 + Acetoacetyl-ACP  (cytosol)
   Genes: KCEMEB_07125

15. Decanoyl-[acyl-carrier protein]:malonyl-[acyl-carrier-protein] C-acyltransferase (decarboxylating), EC 2.3.1.179, 2.3.1.180, 2.3.1.41
   Decanoyl-ACP + Malonyl-acyl-carrierprotein- -> CO2 + 3-oxododecanoyl-acp + ACP  (cytosol)
   Genes: KCEMEB_07125 or KCEMEB_15950

16. (3R)-3-Hydroxydodecanoyl-[acyl-carrier-protein]:NADP+ oxidoreductase, EC 1.1.1.100, 2.3.1.85, 2.3.1.86
   NADP + D-3-Hydroxydodecanoyl-[acp] <-> NADPH + 3-oxododecanoyl-acp  (cytosol)
   Genes: KCEMEB_04830 or KCEMEB_15955 or KCEMEB_15955 or KCEMEB_15540

17. dodecanoyl-[acyl-carrier-protein]:malonyl-[acyl-carrier-protein] C-acyltransferase (decarboxylating), EC 2.3.1.179, 2.3.1.180, 2.3.1.41
   Dodecanoyl-ACP + Malonyl-acyl-carrierprotein- -> CO2 + 3-oxotetradecanoyl-acp + ACP  (cytosol)
   Genes: KCEMEB_07125 or KCEMEB_15950

18. (3R)-3-Hydroxytetradecanoyl-[acyl-carrier-protein]:NADP+ oxidoreductase, EC 1.1.1.100, 2.3.1.85, 2.3.1.86
   NADP + HMA <-> NADPH + 3-oxotetradecanoyl-acp  (cytosol)
   Genes: KCEMEB_04830 or KCEMEB_15955 or KCEMEB_15955 or KCEMEB_15540

19. Tetradecanoyl-[acyl-carrier protein]:malonyl-[acyl-carrier-protein] C-acyltransferase (decarboxylating), EC 2.3.1.179, 2.3.1.180, 2.3.1.41
   Myristoyl-ACP + Malonyl-acyl-carrierprotein- -> CO2 + 3-oxohexadecanoyl-acp + ACP  (cytosol)
   Genes: KCEMEB_07125 or KCEMEB_15950

20. (3R)-3-Hydroxypalmitoyl-[acyl-carrier-protein]:NADP+ oxidoreductase, EC 1.1.1.100, 2.3.1.85, 2.3.1.86
   NADP + R-3-hydroxypalmitoyl-acyl-carrierprotein- <-> NADPH + 3-oxohexadecanoyl-acp  (cytosol)
   Genes: KCEMEB_04830 or KCEMEB_15955 or KCEMEB_15955 or KCEMEB_15540

21. (3R)-3-Hydroxybutanoyl-[acyl-carrier-protein] hydro-lyase, EC 4.2.1.58
   (R)-3-Hydroxybutanoyl-[acyl-carrier protein] <-> H2O + But-2-enoyl-[acyl-carrier protein]  (cytosol)
   Genes: KCEMEB_15940

22. Butyryl-[acyl-carrier protein]:malonyl-CoA C-acyltransferase(decarboxylating, oxoacyl- and enoyl-reducing), EC 1.3.1.9, 2.3.1.86
   NADH + 2 H+ + But-2-enoyl-[acyl-carrier protein] -> NAD + Butyryl-ACP  (cytosol)
   Genes: KCEMEB_10260

23. (3R)-3-Hydroxypalmitoyl-[acyl-carrier-protein] hydro-lyase, EC 2.3.1.85, 2.3.1.86, 4.2.1.59
   HMA <-> H2O + (2E)-Tetradecenoyl-[acp]  (cytosol)
   Genes: KCEMEB_15940

24. Tetradecanoyl-[acyl-carrier protein]:malonyl-CoA C-acyltransferase(decarboxylating, oxoacyl- and enoyl-reducing), EC 1.3.1.9, 2.3.1.86
   NADH + 2 H+ + (2E)-Tetradecenoyl-[acp] -> NAD + Myristoyl-ACP  (cytosol)
   Genes: KCEMEB_10260

25. (3R)-3-Hydroxybutanoyl-[acyl-carrier-protein] hydro-lyase, EC 2.3.1.85, 2.3.1.86, 4.2.1.58
   D-3-Hydroxyhexanoyl-[acp] <-> H2O + (2E)-Hexenoyl-[acp]  (cytosol)
   Genes: KCEMEB_15940

26. Hexanoyl-[acyl-carrier protein]:malonyl-CoA C-acyltransferase(decarboxylating, oxoacyl- and enoyl-reducing), EC 1.3.1.9, 2.3.1.86
   NADH + H+ + (2E)-Hexenoyl-[acp] -> NAD + Hexanoyl-ACP  (cytosol)
   Genes: KCEMEB_10260

27. Palmitate:CoA ligase (AMP-forming), EC 6.2.1.3
   ATP + CoA + Palmitate -> PPi + AMP + H+ + Palmitoyl-CoA  (cytosol)
   Genes: KCEMEB_01725

28. (3R)-3-Hydroxybutanoyl-[acyl-carrier-protein] hydro-lyase, EC 2.3.1.85, 2.3.1.86, 4.2.1.58
   D-3-Hydroxydodecanoyl-[acp] <-> H2O + (2E)-Dodecenoyl-[acp]  (cytosol)
   Genes: KCEMEB_15940

29. Dodecanoyl-[acyl-carrier protein]:malonyl-CoA C-acyltransferase(decarboxylating, oxoacyl- and enoyl-reducing), EC 1.3.1.9, 2.3.1.86
   NADH + 2 H+ + (2E)-Dodecenoyl-[acp] -> NAD + Dodecanoyl-ACP  (cytosol)
   Genes: KCEMEB_10260

30. Acetyl-CoA:carbon-dioxide ligase (ADP-forming), EC 6.4.1.2
   ATP + Acetyl-CoA + H2CO3 -> ADP + Phosphate + H+ + Malonyl-CoA  (cytosol)
   Genes: KCEMEB_15925 or KCEMEB_15930

31. (3R)-3-Hydroxypalmitoyl-[acyl-carrier-protein] hydro-lyase, EC 2.3.1.85, 2.3.1.86, 4.2.1.61
   R-3-hydroxypalmitoyl-acyl-carrierprotein- <-> H2O + (2E)-Hexadecenoyl-[acp]  (cytosol)
   Genes: KCEMEB_15940

32. Hexadecanoyl-[acyl-carrier protein]:malonyl-CoA C-acyltransferase(decarboxylating, oxoacyl- and enoyl-reducing), EC 1.3.1.9, 2.3.1.86
   NADH + H+ + (2E)-Hexadecenoyl-[acp] -> NAD + hexadecanoyl-acp  (cytosol)
   Genes: KCEMEB_10260

33. (3R)-3-Hydroxybutanoyl-[acyl-carrier-protein] hydro-lyase, EC 2.3.1.85, 2.3.1.86, 4.2.1.58
   (R)-3-Hydroxydecanoyl-[acyl-carrier protein] <-> H2O + H+ + (2E)-Decenoyl-[acp]  (cytosol)
   Genes: KCEMEB_15940

34. Decanoyl-[acyl-carrier protein]:malonyl-CoA C-acyltransferase(decarboxylating, oxoacyl- and enoyl-reducing), EC 1.3.1.9, 2.3.1.86
   NADH + 2 H+ + (2E)-Decenoyl-[acp] -> NAD + Decanoyl-ACP  (cytosol)
   Genes: KCEMEB_10260

Genes: KCEMEB_15940, KCEMEB_07125, KCEMEB_15950, KCEMEB_10260, KCEMEB_15960, KCEMEB_04830, KCEMEB_15955, KCEMEB_15540, KCEMEB_15965, KCEMEB_01725, KCEMEB_15925, KCEMEB_15930

Subsystem: Fatty acid biosynthesis